AGORA2 Arcobacter butzleri RM4018: Thiamine metabolism
Organism: Arcobacter butzleri RM4018
11 reactions and 10 genes.

1. 4-amino-5-hydroxymethyl-2-methylpyrimidine synthetase (AHMMPS)
   5-amino-1-(5-phospho-D-ribosyl)imidazole + Water → 4-Amino-5-hydroxymethyl-2-methylpyrimidine + glycolaldehyde + 0.5 O2 + hydrogenphosphate  (cytosol)
   Genes: g.1095.peg.169

2. hydroxymethylpyrimidine kinase (ATP) (HMPK1), EC 2.7.1.49
   4-Amino-5-hydroxymethyl-2-methylpyrimidine + ATP → 4-Amino-2-methyl-5-phosphomethylpyrimidine + ADP + proton  (cytosol)
   Genes: 367737.4.peg.1730

3. phosphomethylpyrimidine kinase (PMPK), EC 2.7.4.7
   4-Amino-2-methyl-5-phosphomethylpyrimidine + ATP → 2-Methyl-4-amino-5-hydroxymethylpyrimidine diphosphate + ADP  (cytosol)
   Genes: 367737.6.1729_18.peg

4. thiamine-phosphate diphosphorylase (TMPPP), EC 2.5.1.3
   2-Methyl-4-amino-5-hydroxymethylpyrimidine diphosphate + 4-Methyl-5-(2-phosphoethyl)-thiazole + proton → Diphosphate + Thiamin monophosphate  (cytosol)
   Genes: 367737.4.peg.440

5. thiamine-phosphate kinase (TMPK), EC 2.7.4.16
   ATP + Thiamin monophosphate → ADP + Thiamine diphosphate  (cytosol)
   Genes: g.1095.peg.1262

6. Thiamine-phosphate diphosphorylase (TMPPP_1)
   2-Methyl-4-amino-5-hydroxymethylpyrimidine diphosphate + 4-Methyl-5-[2-(phosphonooxy)ethyl]-1,3-thiazole-2-carboxylate + 2 proton ⇌ Carbon dioxide + Diphosphate + Thiamin monophosphate  (cytosol)
   Genes: 367737.6.440_5.peg

7. 4-amino-2-methyl-5-phosphomethylpyrimidine synthetase (AMPMS2)
   5-amino-1-(5-phospho-D-ribosyl)imidazole + Water + Nicotinamide adenine dinucleotide → 4-Amino-2-methyl-5-phosphomethylpyrimidine + 2 Formate + 3 proton + Nicotinamide adenine dinucleotide - reduced  (cytosol)
   Genes: 367737.4.peg.124

8. tRNA uracil 4-sulfurtransferase (THII)
   Adenylyl-[ThiS protein] + S-sulfanylcysteine-[IscS protein] + Nicotinamide adenine dinucleotide phosphate - reduced ⇌ AMP + HS-[IscS protein] + Nicotinamide adenine dinucleotide phosphate + Thiocarboxy-[ThiS protein]  (cytosol)
   Genes: 367737.6.1396_15.peg

9. Thiazole synthase (DXYTST)
   1-deoxy-D-xylulose 5-phosphate + Iminoglycine + Thiocarboxy-[ThiS protein] ⇌ 2-[(2R,5Z)-2-Carboxy-4-methylthiazol-5(2H)-ylidene]ethyl phosphate + 2 Water + proton + [ThiS protein]  (cytosol)
   Genes: 367737.6.167.peg

10. thiazole phosphate synthesis (THZPSN)
   ATP + L-cysteine + 1-deoxy-D-xylulose 5-phosphate + L-tyrosine → 4-Hydroxy-benzyl alcohol + 4-Methyl-5-(2-phosphoethyl)-thiazole + L-alanine + AMP + Carbon dioxide + Water + proton + Diphosphate  (cytosol)
   Genes: 367737.4.peg.167

11. thiamine kinase (TMK), EC 2.7.1.89
   ATP + Thiamin → ADP + proton + Thiamin monophosphate  (cytosol)